# Carbon metabolism - Pseudoxanthomonas koreensis
KEGG pathway pkq01200
Organism: Pseudoxanthomonas koreensis (Prokaryotes > Bacteria > other Gammaproteobacteria > Pseudoxanthomonas)
Derived from the reference map by orthology, which does not show that the pathway is active here.
Only part of this genome's gene assignments is listed here.
Class: Pathway map

Glycolysis (Embden-Meyerhof pathway), glucose => pyruvate (module M00001, complete in this genome)
Step 1: alpha-D-Glucose => alpha-D-Glucose 6-phosphate. Reaction R01786 or R02189 or R09085.
Step 2: alpha-D-Glucose 6-phosphate <=> D-Fructose 6-phosphate (R13199, EC 5.3.1.9). Catalysed by glucose-6-phosphate isomerase: pgi (ACEJ41_04030).
Step 3: D-Fructose 6-phosphate => D-Fructose 1,6-bisphosphate. ATP + D-Fructose 6-phosphate <=> ADP + D-Fructose 1,6-bisphosphate (R00756, EC 2.7.1.11). Catalysed by ATP-dependent phosphofructokinase / diphosphate-dependent phosphofructokinase: ACEJ41_10840.
Step 4: D-Fructose 1,6-bisphosphate <=> Glycerone phosphate + D-Glyceraldehyde 3-phosphate. Reaction R01068.
Step 5: Glycerone phosphate <=> D-Glyceraldehyde 3-phosphate. D-Glyceraldehyde 3-phosphate <=> Glycerone phosphate (R01015, EC 5.3.1.1). Catalysed by triosephosphate isomerase (TIM): tpiA (ACEJ41_05485).
Step 6: D-Glyceraldehyde 3-phosphate <=> 3-Phospho-D-glyceroyl phosphate. D-Glyceraldehyde 3-phosphate + Orthophosphate + NAD+ <=> 3-Phospho-D-glyceroyl phosphate + NADH + H+ (R01061, EC 1.2.1.12). Catalysed by glyceraldehyde 3-phosphate dehydrogenase (phosphorylating): gap (ACEJ41_02970).
Step 7: 3-Phospho-D-glyceroyl phosphate <=> 3-Phospho-D-glycerate. Reaction R01512.
Step 8: 3-Phospho-D-glycerate <=> 2-Phospho-D-glycerate. 2-Phospho-D-glycerate <=> 3-Phospho-D-glycerate (R01518, EC 5.4.2.11). Catalysed by 2,3-bisphosphoglycerate-dependent phosphoglycerate mutase: gpmA (ACEJ41_04640).
Step 9: 2-Phospho-D-glycerate <=> Phosphoenolpyruvate. 2-Phospho-D-glycerate <=> Phosphoenolpyruvate + H2O (R00658, EC 4.2.1.11). Catalysed by enolase 1/2/3: eno (ACEJ41_09525).
Step 10: Phosphoenolpyruvate => Pyruvate. ATP + Pyruvate <=> ADP + Phosphoenolpyruvate (R00200, EC 2.7.1.40). Catalysed by pyruvate kinase: pyk (ACEJ41_10080).

Pentose phosphate pathway, oxidative phase, glucose-6P => ribulose-5P (module M00006, complete in this genome)
Step 1: beta-D-Glucose 6-phosphate => D-Glucono-1,5-lactone 6-phosphate. beta-D-Glucose 6-phosphate + NADP+ <=> D-Glucono-1,5-lactone 6-phosphate + NADPH + H+ (R02736, EC 1.1.1.363, 1.1.1.49). Catalysed by glucose-6-phosphate 1-dehydrogenase: zwf (ACEJ41_07990). Alternatively: beta-D-Glucose 6-phosphate + NAD+ <=> D-Glucono-1,5-lactone 6-phosphate + NADH + H+ (R10907, EC 1.1.1.363). Catalysed by glucose-6-phosphate 1-dehydrogenase: zwf.
Step 2: D-Glucono-1,5-lactone 6-phosphate => 6-Phospho-D-gluconate. D-Glucono-1,5-lactone 6-phosphate + H2O <=> 6-Phospho-D-gluconate (R02035, EC 3.1.1.31). Catalysed by 6-phosphogluconolactonase: pgl (ACEJ41_08000).
Step 3: 6-Phospho-D-gluconate => D-Ribulose 5-phosphate. 6-Phospho-D-gluconate + NADP+ <=> D-Ribulose 5-phosphate + CO2 + NADPH + H+ (R01528, EC 1.1.1.44). Catalysed by 6-phosphogluconate dehydrogenase: gnd (ACEJ41_02580). Alternatively: 6-Phospho-D-gluconate + NAD+ <=> D-Ribulose 5-phosphate + CO2 + NADH + H+ (R10221, EC 1.1.1.343). Catalysed by 6-phosphogluconate dehydrogenase: gnd.

Pentose phosphate pathway, non-oxidative phase, fructose-6P => ribose-5P (module M00007, complete in this genome)
Step 1: D-Fructose 6-phosphate + D-Glyceraldehyde 3-phosphate <=> D-Erythrose 4-phosphate + D-Xylulose 5-phosphate (R01067, EC 2.2.1.1). Catalysed by transketolase: tkt (ACEJ41_02935).
Step 2: D-Erythrose 4-phosphate + D-Fructose 6-phosphate <=> Sedoheptulose 7-phosphate + D-Glyceraldehyde 3-phosphate. Reaction R08575.
Step 3: Sedoheptulose 7-phosphate + D-Glyceraldehyde 3-phosphate <=> D-Ribose 5-phosphate + D-Xylulose 5-phosphate (R01641, EC 2.2.1.1). Catalysed by transketolase: tkt.
Step 4: D-Xylulose 5-phosphate <=> D-Ribulose 5-phosphate. D-Ribulose 5-phosphate <=> D-Xylulose 5-phosphate (R01529, EC 5.1.3.1). Catalysed by ribulose-phosphate 3-epimerase: rpe (ACEJ41_01420).
Step 5: D-Ribulose 5-phosphate <=> D-Ribose 5-phosphate. D-Ribose 5-phosphate <=> D-Ribulose 5-phosphate (R01056, EC 5.3.1.6). Catalysed by ribose 5-phosphate isomerase A: rpiA (ACEJ41_02360).

Entner-Doudoroff pathway, glucose-6P => glyceraldehyde-3P + pyruvate (module M00008, complete in this genome)
Step 1: beta-D-Glucose 6-phosphate => D-Glucono-1,5-lactone 6-phosphate. Reaction R02736 (zwf), as in step 1 of module M00006.
Step 2: D-Glucono-1,5-lactone 6-phosphate => 6-Phospho-D-gluconate. Reaction R02035 (pgl), as in step 2 of module M00006.
Step 3: 6-Phospho-D-gluconate => 2-Dehydro-3-deoxy-6-phospho-D-gluconate. 6-Phospho-D-gluconate <=> 2-Dehydro-3-deoxy-6-phospho-D-gluconate + H2O (R02036, EC 4.2.1.12). Catalysed by phosphogluconate dehydratase: edd (ACEJ41_08005).
Step 4: 2-Dehydro-3-deoxy-6-phospho-D-gluconate <=> D-Glyceraldehyde 3-phosphate + Pyruvate (R05605, EC 4.1.2.14). Catalysed by 2-dehydro-3-deoxyphosphogluconate aldolase / (4S)-4-hydroxy-2-oxoglutarate aldolase: eda (ACEJ41_08015).

Glycine cleavage system (module M00621, complete in this genome)
Step 1: Glycine + Lipoylprotein <=> [Protein]-S8-aminomethyldihydrolipoyllysine + CO2 (R03425, EC 1.4.4.2). Catalysed by glycine cleavage system P protein (glycine dehydrogenase): gcvP (ACEJ41_09185).
Step 2: [Protein]-S8-aminomethyldihydrolipoyllysine + Tetrahydrofolate <=> Dihydrolipoylprotein + 5,10-Methylenetetrahydrofolate + Ammonia (R04125, EC 2.1.2.10). Catalysed by glycine cleavage system T protein (aminomethyltransferase): gcvT (ACEJ41_10300).
Step 3: Dihydrolipoylprotein => Lipoylprotein. Dihydrolipoylprotein + NAD+ <=> Lipoylprotein + NADH + H+ (R03815, EC 1.8.1.4). Catalysed by dihydrolipoyl dehydrogenase: lpdA (ACEJ41_07455), lpdA (ACEJ41_11120).
Step 4: From the substrate of step 2: Glycine + Tetrahydrofolate => Ammonia + 5,10-Methylenetetrahydrofolate. Glycine + Tetrahydrofolate + NAD+ <=> 5,10-Methylenetetrahydrofolate + Ammonia + CO2 + NADH + H+ (R01221, EC 1.4.1.27). Catalysed by glycine cleavage system P protein (glycine dehydrogenase): gcvP; dihydrolipoyl dehydrogenase: lpdA; glycine cleavage system T protein (aminomethyltransferase): gcvT; glycine cleavage system H protein: gcvH (ACEJ41_10295).

Citrate cycle, first carbon oxidation, oxaloacetate => 2-oxoglutarate (module M00010, complete in this genome)
Step 1: Oxaloacetate + Acetyl-CoA <=> Citrate. Citrate + CoA <=> Acetyl-CoA + H2O + Oxaloacetate (R00351, EC 2.3.3.5). Catalysed by 2-methylcitrate synthase: prpC (ACEJ41_03440).
Step 2: Citrate => Isocitrate. Citrate <=> cis-Aconitate + H2O (R01325, EC 4.2.1.3). Catalysed by aconitate hydratase 2 / 2-methylisocitrate dehydratase: acnB (ACEJ41_07395); aconitate hydratase A / 2-methylisocitrate dehydratase: acnA (ACEJ41_07410). Then: Isocitrate <=> cis-Aconitate + H2O (R01900, EC 4.2.1.3). Catalysed by aconitate hydratase 2 / 2-methylisocitrate dehydratase: acnB; aconitate hydratase A / 2-methylisocitrate dehydratase: acnA. Alternatively: Citrate <=> Isocitrate (R01324, EC 4.2.1.3). Catalysed by aconitate hydratase 2 / 2-methylisocitrate dehydratase: acnB; aconitate hydratase A / 2-methylisocitrate dehydratase: acnA.
Step 3: Isocitrate => 2-Oxoglutarate. Isocitrate + NADP+ <=> Oxalosuccinate + NADPH + H+ (R01899, EC 1.1.1.42). Catalysed by isocitrate dehydrogenase: ACEJ41_13010. Then: Oxalosuccinate <=> 2-Oxoglutarate + CO2 (R00268, EC 1.1.1.42). Catalysed by isocitrate dehydrogenase: ACEJ41_13010. Alternatively: Isocitrate + NADP+ <=> 2-Oxoglutarate + CO2 + NADPH + H+ (R00267, EC 1.1.1.42). Catalysed by isocitrate dehydrogenase: ACEJ41_13010.

Serine biosynthesis, glycerate-3P => serine (module M00020, partly present)
Step 1: 3-Phospho-D-glycerate => 3-Phosphonooxypyruvate. 3-Phospho-D-glycerate + NAD+ <=> 3-Phosphonooxypyruvate + NADH + H+ (R01513, EC 1.1.1.95). Catalysed by D-3-phosphoglycerate dehydrogenase / 2-oxoglutarate reductase: serA (ACEJ41_07545).
Step 2: 3-Phosphonooxypyruvate => O-Phospho-L-serine. O-Phospho-L-serine + 2-Oxoglutarate <=> 3-Phosphonooxypyruvate + L-Glutamate (R04173, EC 2.6.1.52). Catalysed by phosphoserine aminotransferase: serC (ACEJ41_05835).
Step 3: O-Phospho-L-serine => L-Serine. Reaction R00582.

C4-dicarboxylic acid cycle, NADP - malic enzyme type (module M00172, partly present)
Step 1: Phosphoenolpyruvate => Oxaloacetate. Orthophosphate + Oxaloacetate <=> H2O + Phosphoenolpyruvate + CO2 (R00345, EC 4.1.1.31). Catalysed by phosphoenolpyruvate carboxylase: ppc (ACEJ41_10350).
Step 2: Oxaloacetate <=> (S)-Malate. Reaction R00343.
Step 3: (S)-Malate <=> Pyruvate + CO2. (S)-Malate + NADP+ <=> Pyruvate + CO2 + NADPH + H+ (R00216, EC 1.1.1.40). Catalysed by malate dehydrogenase (oxaloacetate-decarboxylating)(NADP+): ACEJ41_00955.
Step 4: Pyruvate => Phosphoenolpyruvate. Reaction R00206.

Further reactions
  Acetyl-CoA => Malonyl-CoA. ATP + Acetyl-CoA + HCO3- <=> ADP + Orthophosphate + Malonyl-CoA (R00742, EC 6.4.1.2). Catalysed by acetyl-CoA carboxylase, biotin carboxylase subunit: accC (ACEJ41_11225); acetyl-CoA carboxylase carboxyl transferase subunit beta: accD (ACEJ41_05475); acetyl-CoA carboxylase biotin carboxyl carrier protein: accB (ACEJ41_11220).
  3-Hydroxypropionyl-CoA => Propenoyl-CoA. 3-Hydroxypropionyl-CoA <=> Propenoyl-CoA + H2O (R03045, EC 4.2.1.17). Catalysed by 3-hydroxyacyl-CoA dehydrogenase / enoyl-CoA hydratase / 3-hydroxybutyryl-CoA epimerase: ACEJ41_08235.
  Succinate <=> Fumarate. Quinone + Succinate <=> Hydroquinone + Fumarate (R02164, EC 1.3.5.1). Catalysed by succinate dehydrogenase flavoprotein subunit: sdhA (ACEJ41_07960); succinate dehydrogenase cytochrome b subunit: sdhC (ACEJ41_07970); succinate dehydrogenase membrane anchor subunit: sdhD (ACEJ41_07965).
  Crotonoyl-CoA <=> (S)-3-Hydroxybutanoyl-CoA. (S)-3-Hydroxybutanoyl-CoA <=> Crotonoyl-CoA + H2O (R03026, EC 4.2.1.17). Catalysed by 3-hydroxyacyl-CoA dehydrogenase / enoyl-CoA hydratase / 3-hydroxybutyryl-CoA epimerase: ACEJ41_08235.
  (S)-3-Hydroxybutanoyl-CoA <=> Acetoacetyl-CoA. (S)-3-Hydroxybutanoyl-CoA + NAD+ <=> Acetoacetyl-CoA + NADH + H+ (R01975, EC 1.1.1.35). Catalysed by 3-hydroxyacyl-CoA dehydrogenase / enoyl-CoA hydratase / 3-hydroxybutyryl-CoA epimerase: ACEJ41_08235.
  Succinate <=> Succinyl-CoA. ATP + Succinate + CoA <=> ADP + Orthophosphate + Succinyl-CoA (R00405, EC 6.2.1.5). Catalysed by succinyl-CoA synthetase alpha subunit: sucD (ACEJ41_10145); succinyl-CoA synthetase beta subunit: sucC (ACEJ41_10150).
  Glycine => L-Serine. 5,10-Methylenetetrahydrofolate + Glycine + H2O <=> Tetrahydrofolate + L-Serine (R00945, EC 2.1.2.1). Catalysed by glycine hydroxymethyltransferase: glyA (ACEJ41_01925).
  D-Glycerate => 3-Phospho-D-glycerate. ATP + D-Glycerate <=> ADP + 3-Phospho-D-glycerate (R01514, EC 2.7.1.31). Catalysed by D-glycerate 3-kinase: ACEJ41_02655.
  Acetate => Acetyl-CoA. ATP + Acetate + CoA <=> AMP + Diphosphate + Acetyl-CoA (R00235, EC 6.2.1.1). Catalysed by acetyl-CoA synthetase: acs (ACEJ41_11955).
  10-Formyltetrahydrofolate => 5,10-Methenyltetrahydrofolate. 5,10-Methenyltetrahydrofolate + H2O <=> 10-Formyltetrahydrofolate + H+ (R01655, EC 3.5.4.9). Catalysed by methylenetetrahydrofolate dehydrogenase (NADP+) / methenyltetrahydrofolate cyclohydrolase: folD (ACEJ41_06925).
  5,10-Methenyltetrahydrofolate => 5,10-Methylenetetrahydrofolate. 5,10-Methylenetetrahydrofolate + NADP+ <=> 5,10-Methenyltetrahydrofolate + NADPH (R01220, EC 1.5.1.5). Catalysed by methylenetetrahydrofolate dehydrogenase (NADP+) / methenyltetrahydrofolate cyclohydrolase: folD.
  5,10-Methylenetetrahydrofolate => 5-Methyltetrahydrofolate. 5-Methyltetrahydrofolate + NAD+ <=> 5,10-Methylenetetrahydrofolate + NADH + H+ (R07168, EC 1.5.1.54). Catalysed by methylenetetrahydrofolate reductase (NADH): metF (ACEJ41_10370).
  2-Dehydro-3-deoxy-D-gluconate => 2-Dehydro-3-deoxy-6-phospho-D-gluconate. ATP + 2-Dehydro-3-deoxy-D-gluconate <=> ADP + 2-Dehydro-3-deoxy-6-phospho-D-gluconate (R01541, EC 2.7.1.45). Catalysed by 2-dehydro-3-deoxygluconokinase: ACEJ41_13250.
  2-Methylcitrate => 2-Methyl-trans-aconitate. 2-Methylcitrate <=> 2-Methyl-trans-aconitate + H2O (R11263, EC 4.2.1.117). Catalysed by 2-methylcitrate dehydratase (2-methyl-trans-aconitate forming): acnD (ACEJ41_00895).
  2-Methyl-trans-aconitate <=> (Z)-But-2-ene-1,2,3-tricarboxylate (R11264, EC 5.3.3.-). Catalysed by 2-methylaconitate isomerase: prpF (ACEJ41_00890).
  (Z)-But-2-ene-1,2,3-tricarboxylate <=> (2S,3R)-3-Hydroxybutane-1,2,3-tricarboxylate. (2S,3R)-3-Hydroxybutane-1,2,3-tricarboxylate <=> (Z)-But-2-ene-1,2,3-tricarboxylate + H2O (R04425, EC 4.2.1.99). Catalysed by aconitate hydratase 2 / 2-methylisocitrate dehydratase: acnB; aconitate hydratase A / 2-methylisocitrate dehydratase: acnA.
  Pyruvate => Acetyl-CoA. Pyruvate + CoA + NAD+ <=> Acetyl-CoA + CO2 + NADH + H+ (R00209, EC 1.2.1.104). Catalysed by pyruvate dehydrogenase E1 component: aceE (ACEJ41_00960); dihydrolipoyl dehydrogenase: lpdA; pyruvate dehydrogenase E2 component (dihydrolipoyllysine-residue acetyltransferase): aceF (ACEJ41_11125).
  Crotonoyl-CoA => Butanoyl-CoA. Butanoyl-CoA + NAD+ <=> Crotonoyl-CoA + NADH + H+ (R01171, EC 1.3.1.44). Catalysed by enoyl-[acyl-carrier protein] reductase / trans-2-enoyl-CoA reductase (NAD+): fabV (ACEJ41_01080).
  2-Oxoglutarate => Succinyl-CoA. 2-Oxoglutarate + CoA + NAD+ <=> Succinyl-CoA + CO2 + NADH + H+ (R08549, EC 1.2.1.105). Catalysed by dihydrolipoyl dehydrogenase: lpdA; 2-oxoglutarate dehydrogenase E2 component (dihydrolipoamide succinyltransferase): sucB (ACEJ41_07450).
  alpha-D-Glucose 6-phosphate <=> beta-D-Fructose 6-phosphate (R02740, EC 5.3.1.9). Catalysed by glucose-6-phosphate isomerase: pgi.
  Formaldehyde => Formate. S-Formylglutathione + H2O <=> Formate + Glutathione (R00527, EC 3.1.2.12). Catalysed by S-formylglutathione hydrolase: fghA (ACEJ41_11545).

Other genes on the map
  prpB (ACEJ41_03435): methylisocitrate lyase [K03417; EC 4.1.3.30]

Modules complete in this genome
  Citrate cycle, first carbon oxidation, oxaloacetate => 2-oxoglutarate (M00010)
  Citrate cycle, second carbon oxidation, 2-oxoglutarate => oxaloacetate (M00011)
  Glycolysis, core module involving three-carbon compounds (M00002)
  Pentose phosphate pathway, oxidative phase, glucose-6P => ribulose-5P (M00006)
  Glycolysis (Embden-Meyerhof pathway), glucose => pyruvate (M00001)
  Pentose phosphate pathway, non-oxidative phase, fructose-6P => ribose-5P (M00007)
  Entner-Doudoroff pathway, glucose-6P => glyceraldehyde-3P + pyruvate (M00008)
  Glycine cleavage system (M00621)
  Pyruvate oxidation, pyruvate => acetyl-CoA (M00307)
  Methylcitrate cycle (M00982)
